One subsystem of Pseudomonas_E_qingdaonensis_S5_bc5_testmultiplegenomes (TheMEMOLab/SalmonMicrobialGenomeAtlas_SMGA), a genome-scale metabolic model of an organism or community that the file does not name: 12 reactions and 14 genes.
The model file names no subsystems; reactions are grouped by the subsystem or pathway that their identifiers have in BiGG, VMH, KEGG or MetaCyc, so a group may be only a fragment of its pathway.

1. 2R 3S 3 methylmalate NAD plus oxidoreductase, EC 1.1.1.85
   CO2 + NADH + 2-Oxobutanoate ⇌ NAD+ + D-erythro-3-Methylmalate  (cytosol)
   Genes: Pseudomonas_E_qingdaonensis_S5_bc5__testmultiplegenomes.RAST.CDS.3301

2. L Valine pyruvate aminotransferase, EC 2.6.1.66
   Pyruvate + L-Valine ⇌ L-Alanine + 3-Methyl-2-oxobutanoate  (cytosol)
   Genes: Pseudomonas_E_qingdaonensis_S5_bc5__testmultiplegenomes.RAST.CDS.4238

3. acetyl CoA 3 methyl 2 oxobutanoate C acetyltransferase thioester hydrolysing carboxymethyl forming, EC 2.3.3.13, 4.1.3.12
   H2O + Acetyl-CoA + 3-Methyl-2-oxobutanoate → H+ + CoA + 3-Carboxy-3-hydroxy-4-methylpentanoate  (cytosol)
   Genes: Pseudomonas_E_qingdaonensis_S5_bc5__testmultiplegenomes.RAST.CDS.301 or Pseudomonas_E_qingdaonensis_S5_bc5__testmultiplegenomes.RAST.CDS.300

4. 2 Isopropylmalate hydro lyase, EC 4.2.1.33
   3-Carboxy-3-hydroxy-4-methylpentanoate ⇌ H2O + 2-Isopropylmaleate  (cytosol)
   Genes: (Pseudomonas_E_qingdaonensis_S5_bc5__testmultiplegenomes.RAST.CDS.3303 or Pseudomonas_E_qingdaonensis_S5_bc5__testmultiplegenomes.RAST.CDS.3304) or ((Pseudomonas_E_qingdaonensis_S5_bc5__testmultiplegenomes.RAST.CDS.3303 or Pseudomonas_E_qingdaonensis_S5_bc5__testmultiplegenomes.RAST.CDS.3304) and Pseudomonas_E_qingdaonensis_S5_bc5__testmultiplegenomes.RAST.CDS.3305) or Pseudomonas_E_qingdaonensis_S5_bc5__testmultiplegenomes.RAST.CDS.3305

5. 3 Isopropylmalate hydro lyase, EC 4.2.1.33
   3-Carboxy-2-hydroxy-4-methylpentanoate ⇌ H2O + 2-Isopropylmaleate  (cytosol)
   Genes: (Pseudomonas_E_qingdaonensis_S5_bc5__testmultiplegenomes.RAST.CDS.3303 or Pseudomonas_E_qingdaonensis_S5_bc5__testmultiplegenomes.RAST.CDS.3304) or ((Pseudomonas_E_qingdaonensis_S5_bc5__testmultiplegenomes.RAST.CDS.3303 or Pseudomonas_E_qingdaonensis_S5_bc5__testmultiplegenomes.RAST.CDS.3304) and Pseudomonas_E_qingdaonensis_S5_bc5__testmultiplegenomes.RAST.CDS.3305) or Pseudomonas_E_qingdaonensis_S5_bc5__testmultiplegenomes.RAST.CDS.3305

6. L Isoleucine NAD plus oxidoreductasedeaminating, EC 1.4.1.9
   H2O + NAD+ + L-Isoleucine ⇌ H+ + Ammonium + NADH + (S)-3-Methyl-2-oxopentanoate  (cytosol)
   Genes: Pseudomonas_E_qingdaonensis_S5_bc5__testmultiplegenomes.RAST.CDS.4132

7. 3 Isopropylmalate NAD plus oxidoreductase, EC 1.1.1.85
   NAD+ + 3-Carboxy-2-hydroxy-4-methylpentanoate ⇌ H+ + NADH + 3-Carboxy-4-methyl-2-oxopentanoate  (cytosol)
   Genes: Pseudomonas_E_qingdaonensis_S5_bc5__testmultiplegenomes.RAST.CDS.3301

8. R01652
   H+ + 3-Carboxy-4-methyl-2-oxopentanoate → CO2 + 4-Methyl-2-oxopentanoate  (cytosol)
   Genes: unknown gene

9. 2 3 Dihydroxy 3 methylbutanoate NADP plus oxidoreductase isomerizing, EC 1.1.1.86
   NADP+ + (R)-2,3-Dihydroxy-3-methylbutanoate ⇌ H+ + NADPH + 2-Oxo-3-hydroxyisovalerate  (cytosol)
   Genes: Pseudomonas_E_qingdaonensis_S5_bc5__testmultiplegenomes.RAST.CDS.4221

10. 2 3 Dihydroxy 3 methylpentanoate NADP plus oxidoreductase isomerizing, EC 1.1.1.86
   NADP+ + (R)-2,3-Dihydroxy-3-methylpentanoate ⇌ H+ + NADPH + (R)-3-Hydroxy-3-methyl-2-oxopentanoate  (cytosol)
   Genes: Pseudomonas_E_qingdaonensis_S5_bc5__testmultiplegenomes.RAST.CDS.4221

11. 2 3 Dihydroxy 3 methylpentanoate hydro lyase, EC 4.2.1.9
   (R)-2,3-Dihydroxy-3-methylpentanoate → H2O + (S)-3-Methyl-2-oxopentanoate  (cytosol)
   Genes: Pseudomonas_E_qingdaonensis_S5_bc5__testmultiplegenomes.RAST.CDS.4847 or Pseudomonas_E_qingdaonensis_S5_bc5__testmultiplegenomes.RAST.CDS.4846

12. pyruvate 2 oxobutanoate acetaldehydetransferase decarboxylating, EC 2.2.1.6
   H+ + Pyruvate + 2-Oxobutanoate → CO2 + (S)-2-Aceto-2-hydroxybutanoate  (cytosol)
   Genes: (Pseudomonas_E_qingdaonensis_S5_bc5__testmultiplegenomes.RAST.CDS.4224 or Pseudomonas_E_qingdaonensis_S5_bc5__testmultiplegenomes.RAST.CDS.4223) or Pseudomonas_E_qingdaonensis_S5_bc5__testmultiplegenomes.RAST.CDS.4222

Subsystem: Valine, leucine and isoleucine biosynthesis